Pathway: alpha-Linolenic acid metabolism - Flavobacterium psychrophilum JIP02/86
KEGG pathway fps00592
Organism: Flavobacterium psychrophilum JIP02/86 (Prokaryotes > Bacteria > Bacteroidota > Flavobacterium)
Projected from a reference pathway through KEGG orthologs, so not all of it need apply to this organism.
Class: Metabolism > Lipid metabolism

Reactions
3-Oxo-OPC8-CoA => OPC6-CoA. OPC6-CoA + Acetyl-CoA <=> CoA + 3-Oxo-OPC8-CoA (R07891, EC 2.3.1.16). Catalysed by acetyl-CoA acyltransferase: FP1725.
3-Oxo-OPC6-CoA => OPC4-CoA. OPC4-CoA + Acetyl-CoA <=> CoA + 3-Oxo-OPC6-CoA (R07895, EC 2.3.1.16). Catalysed by acetyl-CoA acyltransferase: FP1725.
3-Oxo-OPC4-CoA => (+)-7-Isojasmonic acid CoA. (+)-7-Isojasmonic acid CoA + Acetyl-CoA <=> CoA + 3-Oxo-OPC4-CoA (R07899, EC 2.3.1.16). Catalysed by acetyl-CoA acyltransferase: FP1725.
